Cardiolipin Biosynthesis CL(8:0/16:0/a-21:0/i-21:0) (SMP0234525)

Organism: Homo sapiens
Category: Metabolite Pathway / Metabolic

Summary
Cardiolipin (CL) is an important component of the inner mitochondrial membrane where it constitutes about 20% of the total lipid composition. It is essential for the optimal function of numerous enzymes that are involved in mitochondrial energy metabolism (Wikipedia). Cardiolipin biosynthesis occurs mainly in the mitochondria, but there also exists an alternative synthesis route for CDP-diacylglycerol that takes place in the endoplasmic reticulum. This second route may supplement this pathway. All membrane-localized enzymes are coloured dark green in the image. First, dihydroxyacetone phosphate (or glycerone phosphate) from glycolysis is used by the cytosolic enzyme glycerol-3-phosphate dehydrogenase [NAD(+)] to synthesize sn-glycerol 3-phosphate. Second, the mitochondrial outer membrane enzyme glycerol-3-phosphate acyltransferase esterifies an acyl-group to the sn-1 position of sn-glycerol 3-phosphate to form 1-acyl-sn-glycerol 3-phosphate (lysophosphatidic acid or LPA). Third, the enzyme 1-acyl-sn-glycerol-3-phosphate acyltransferase converts LPA into phosphatidic acid (PA or 1,2-diacyl-sn-glycerol 3-phosphate) by esterifying an acyl-group to the sn-2 position of the glycerol backbone. PA is then transferred to the inner mitochondrial membrane to continue cardiolipin synthesis. Fourth, magnesium-dependent phosphatidate cytidylyltransferase catalyzes the conversion of PA into CDP-diacylglycerol. Fifth, CDP-diacylglycerol--glycerol-3-phosphate 3-phosphatidyltransferase synthesizes phosphatidylglycerophosphate (PGP). Sixth, phosphatidylglycerophosphatase and protein-tyrosine phosphatase dephosphorylates PGP to form phosphatidylglycerol (PG). Last, cardiolipin synthase catalyzes the synthesis of cardiolipin by transferring a phosphatidyl group from a second CDP-diacylglycerol to PG. It requires a divalent metal cation cofactor.

Proteins
Glycerol-3-phosphate dehydrogenase [NAD(+)], cytoplasmic (GPD1, P21695); 1-Acyl-sn-glycerol-3-phosphate acyltransferase epsilon (AGPAT5, Q9NUQ2); Phosphatidate cytidylyltransferase 2 (CDS2, O95674); CDP-diacylglycerol--glycerol-3-phosphate 3-phosphatidyltransferase, mitochondrial (PGS1, Q32NB8); Phosphatidylglycerophosphatase and protein-tyrosine phosphatase 1 (PTPMT1, Q8WUK0); Cardiolipin synthase (CRLS1, Q9UJA2); Glycerol-3-phosphate acyltransferase

Genes in the diagram
GPAM

Metabolites
CDP-DG(a-21:0/i-21:0); Coenzyme A; Cytidine monophosphate; Cytidine triphosphate; Dihydroxyacetone phosphate; Glycerol 3-phosphate; Hydrogen Ion; LysoPA(8:0/0:0); NAD; NADH; Octanoyl-CoA; PA(8:0/16:0); PG(16:0/16:0); Phosphate; Pyrophosphate; Water

Reactions among these elements
1. Dihydroxyacetone phosphate + NADH => Glycerol 3-phosphate + NAD; catalyst: Glycerol-3-phosphate dehydrogenase [NAD(+)], cytoplasmic (GPD1)
2. Octanoyl-CoA + Glycerol 3-phosphate => Coenzyme A + LysoPA(8:0/0:0); catalyst: Glycerol-3-phosphate acyltransferase (GPAM)

References
PMID 16678169, PMID 21173190, PMID 22409430, PMID 18238778, PMID 16460752, PMID 24549054, PMID 7772607, PMID 14702039, PMID 17974005